Methylocystis_spSB2 (SergioBordel/ModelsMethanotrophs): Thiamine metabolism
Organism: an organism or community that the file does not name
5 reactions and 4 genes.
The model file names no subsystems; reactions are grouped by the subsystem or pathway that their identifiers have in BiGG, VMH, KEGG or MetaCyc, so a group may be only a fragment of its pathway.

1. ATP:4-amino-5-hydroxymethyl-2-methylpyrimidine 5-phosphotransferase (rxn02484_c0), EC 2.7.1.49
   ATP + Toxopyrimidine ⇌ ADP + H+ + 4-Amino-5-phosphomethyl-2-methylpyrimidine  (cytosol_0)
   Genes: 6666666.375241.peg.682

2. ATP:4-amino-2-methyl-5-phosphomethylpyrimidine phosphotransferase (rxn03108_c0), EC 2.7.4.7
   ATP + H+ + 4-Amino-5-phosphomethyl-2-methylpyrimidine ⇌ ADP + 4-Amino-2-methyl-5-diphosphomethylpyrimidine  (cytosol_0)

3. glycine oxidase (rxn07295_c0), EC 1.4.3.19
   Glycine → 3 H+ + Iminoglycine  (cytosol_0)
   Genes: 6666666.375241.peg.2461

4. 1-Deoxy-D-xylulose-5-phosphate pyruvate-lyase (carboxylating) (rxn03909_c0), EC 2.2.1.7
   Pyruvate + H+ + Glyceraldehyde3-phosphate → CO2 + 1-deoxy-D-xylulose5-phosphate  (cytosol_0)
   Genes: 6666666.375241.peg.1237

5. ATP:thiamin-phosphate phosphotransferase (rxn00438_c0), EC 2.7.4.16
   ATP + H+ + Thiamine phosphate ⇌ ADP + TPP  (cytosol_0)
   Genes: 6666666.375241.peg.1207

Genes: 6666666.375241.peg.682, 6666666.375241.peg.2461, 6666666.375241.peg.1237, 6666666.375241.peg.1207